One subsystem of AGORA2 Escherichia coli EC4421, a genome-scale metabolic model of Escherichia coli EC4421, version 2.01: 5 reactions and 8 genes.

1. Propanoate:CoA ligase (AMP-forming) irreversible
   ATP + H+ + Propionate => Propinol adenylate + Diphosphate  (cytosol)
   Genes: WP_000078217.1 or ECEC4421_RS02085

2. Propinol Adenylate:Coa Ligase (AMP-Forming) Ec:6.2.1.17 Ec:6.2.1.1
   Propinol adenylate + CoA <=> AMP + H+ + Propanoyl-CoA  (cytosol)
   Genes: WP_000078217.1 or ECEC4421_RS02085

3. ATP:(R)-Glycerate 3-Phosphotransferase Ec:2.7.1.31
   ATP + D-glycerate => 3-Phospho-D-glycerate + ADP + H+  (cytosol)
   Genes: (ECEC4421_RS22095 or WP_001301934.1 or WP_000706350.1) or (ECEC4421_RS14610 or ECEC4421_RS10290)

4. Isocitrate:NADP+ Oxidoreductase (Decarboxylating) Ec:1.1.1.42
   Isocitrate + NADP+ <=> oxalatosuccinate(3-) + H+ + NADPH  (cytosol)
   Genes: ECEC4421_RS17515

5. Oxalosuccinate:NADP+ Oxidoreductase (Decarboxylating) Ec:1.1.1.42
   oxalatosuccinate(3-) + H+ => 2-Oxoglutarate + CO2  (cytosol)
   Genes: ECEC4421_RS17515

Genes: ECEC4421_RS17515, WP_000078217.1, ECEC4421_RS02085, ECEC4421_RS22095, WP_001301934.1, WP_000706350.1, ECEC4421_RS14610, ECEC4421_RS10290

Subsystem: Unassigned